Path2Models BMID000000142361: Thiamine metabolism
Organism: Helicobacter pylori 2017
10 reactions and 7 genes.
The model assigns no subsystems; reactions are grouped by the KEGG pathway of their KEGG reaction, so a group may be only a fragment of its pathway. Arrows are two-way because the pipeline did not curate directions.

- Thiamin triphosphate + ADP <=> ATP + Thiamine diphosphate in the intracellular. ATP:thiamine-diphosphate phosphotransferase (EC 2.7.4.15, 2.7.6.2), encoded by hp2017_12501.
- H(+) + AMP + Thiamine diphosphate <=> ATP + Thiamine in the intracellular. ATP:thiamine diphosphotransferase (EC 2.7.6.2), encoded by hp2017_12501.
- H2O + Thiamine <=> H(+) + 4-amino-5-hydroxymethyl-2-methylpyrimidine + 5-(2-hydroxyethyl)-4-methylthiazole in the intracellular. Thiamin hydrolase (EC 3.5.99.2), encoded by hp2017_1245.
- H(+) + ADP + 4-amino-2-methyl-5-phosphonatomethylpyrimidine(2-) <=> ATP + 4-amino-5-hydroxymethyl-2-methylpyrimidine in the intracellular. ATP:4-amino-5-hydroxymethyl-2-methylpyrimidine 5-phosphotransferase (EC 2.7.1.49), encoded by hp2017_0826.
- H(+) + ADP + 4-methyl-5-(2-phosphonatooxyethyl)thiazole(2-) <=> ATP + 5-(2-hydroxyethyl)-4-methylthiazole in the intracellular. ATP:4-methyl-5-(2-hydroxyethyl)-thiazole 2-phosphotransferase (EC 2.7.1.50), encoded by hp2017_0827.
- Thiamin triphosphate + H2O <=> H(+) + Thiamine diphosphate + phosphate in the intracellular. Thiamin-triphosphate phosphohydrolase (EC 3.6.1.28), encoded by hp2017_12501.
- L-cysteine zwitterion + [Enzyme]-cysteine <=> L-alanine zwitterion + [Enzyme]-S-sulfanylcysteine in the intracellular. L-cysteine:[ThiI] sulfurtransferase (EC 2.8.1.7), encoded by hp2017_0225.
- 2-Methyl-4-amino-5-hydroxymethylpyrimidine diphosphate + ADP <=> ATP + 4-amino-2-methyl-5-phosphonatomethylpyrimidine(2-) in the intracellular. ATP:4-amino-2-methyl-5-phosphomethylpyrimidine phosphotransferase (EC 2.7.4.7), encoded by hp2017_0826.
- H(+) + 2-Methyl-4-amino-5-hydroxymethylpyrimidine diphosphate + 4-methyl-5-(2-phosphonatooxyethyl)thiazole(2-) <=> diphosphate(3-) + thiamine(1+) monophosphate(2-) in the intracellular. 2-methyl-4-amino-5-hydroxymethylpyrimidine-diphosphate:4-methyl-5-(2-phosphoethyl)-thiazole 2-methyl-4-aminopyridine-5-methenyltransferase (EC 2.5.1.3), encoded by hp2017_0825.
- H(+) + pyruvate + D-glyceraldehyde 3-phosphate <=> CO(2) + 1-deoxy-D-xylulose 5-phosphate(2-) in the intracellular. 1-Deoxy-D-xylulose-5-phosphate pyruvate-lyase (carboxylating) (EC 2.2.1.7), encoded by hp2017_0354.